Cardiolipin Biosynthesis CL(8:0/12:0/i-14:0/23:0) (SMP0305270)

Organism: Mus musculus
Category: Metabolite Pathway / Metabolic

Summary:
Cardiolipin (CL) is an important component of the inner mitochondrial membrane where it constitutes about 20% of the total lipid composition. It is essential for the optimal function of numerous enzymes that are involved in mitochondrial energy metabolism (Wikipedia). Cardiolipin biosynthesis occurs mainly in the mitochondria, but there also exists an alternative synthesis route for CDP-diacylglycerol that takes place in the endoplasmic reticulum. This second route may supplement this pathway. All membrane-localized enzymes are coloured dark green in the image. First, dihydroxyacetone phosphate (or glycerone phosphate) from glycolysis is used by the cytosolic enzyme glycerol-3-phosphate dehydrogenase [NAD(+)] to synthesize sn-glycerol 3-phosphate. Second, the mitochondrial outer membrane enzyme glycerol-3-phosphate acyltransferase esterifies an acyl-group to the sn-1 position of sn-glycerol 3-phosphate to form 1-acyl-sn-glycerol 3-phosphate (lysophosphatidic acid or LPA). Third, the enzyme 1-acyl-sn-glycerol-3-phosphate acyltransferase converts LPA into phosphatidic acid (PA or 1,2-diacyl-sn-glycerol 3-phosphate) by esterifying an acyl-group to the sn-2 position of the glycerol backbone. PA is then transferred to the inner mitochondrial membrane to continue cardiolipin synthesis. Fourth, magnesium-dependent phosphatidate cytidylyltransferase catalyzes the conversion of PA into CDP-diacylglycerol. Fifth, CDP-diacylglycerol--glycerol-3-phosphate 3-phosphatidyltransferase synthesizes phosphatidylglycerophosphate (PGP). Sixth, phosphatidylglycerophosphatase and protein-tyrosine phosphatase dephosphorylates PGP to form phosphatidylglycerol (PG). Last, cardiolipin synthase catalyzes the synthesis of cardiolipin by transferring a phosphatidyl group from a second CDP-diacylglycerol to PG. It requires a divalent metal cation cofactor.

References:
PMID 3027100, PMID 3755721, PMID 3015943, PMID 1721057, PMID 16682971, PMID 16141072